Alcanivorax-pacificus (paromita98/RECONSTRUCTION-OF-GENOME-SCALE-METABOLIC-MODEL): adenosylcobinamideGDP salvage from cobinamide II
Organism: Isoalcanivorax pacificus
7 reactions and 1 gene.

1. ATP:cob(I)yrinic acid-a,c-diamide Cobeta-adenosyltransferase, EC 2.5.1.17
   ATP + Cob(I)yrinate diamide ⇌ Triphosphate + Adenosyl cobyrinate diamide  (cytosol)

2. ATP:cobinamide Cobeta-adenosyltransferase, EC 2.5.1.17
   ATP + Cobinamide ⇌ Triphosphate + Adenosyl cobinamide  (cytosol)

3. ATP:cob(I)alamin Co-beta-adenosyltransferase, EC 2.5.1.17
   ATP + Cbl ⇌ Triphosphate + Calomide  (cytosol)

4. adenosylcobyric acid:(R)-1-aminopropan-2-yl phosphate ligase, EC 6.3.1.10
   ATP + Adenosylcobyric acid + (R)-1-Aminopropan-2-yl phosphate → Phosphate + H+ + ADP + Adenosyl cobinamide phosphate  (cytosol)
   Genes: NZ_CP004387_1_3763659_3762850

5. Adenosyl cobinamide phosphate guanyltransferase, EC 2.7.7.62
   GTP + Adenosyl cobinamide phosphate ⇌ PPi + Adenosylcobinamide-GDP  (cytosol)

6. adenosylcobyric acid:(R)-1-aminopropan-2-ol ligase (ADP-forming), EC 6.3.1.10
   ATP + Adenosylcobyric acid + 1-Aminopropan-2-ol → Phosphate + H+ + ADP + Adenosyl cobinamide  (cytosol)
   Genes: NZ_CP004387_1_3763659_3762850

7. cob(I)alamin adenosyltransferase, EC 2.5.1.17
   H2O + ATP + Cbl → PPi + Phosphate + H+ + Calomide  (cytosol)